Pathway: Metabolic pathways - Streptomyces sp. TN58 (part 6 of 9)
KEGG pathway sttn01100
Organism: Streptomyces sp. TN58 (Prokaryotes > Bacteria > Actinomycetota > Streptomyces)
Projected from a reference pathway through KEGG orthologs, so not all of it need apply to this organism.

Further reactions:
- D-Xylulose <=> D-Xylulose 5-phosphate. ATP + D-Xylulose <=> ADP + D-Xylulose 5-phosphate (R01639, EC 2.7.1.17). Catalysed by xylulokinase: BSL84_10845.
- trans-Cinnamate <=> cis-3-(3-Carboxyethenyl)-3,5-cyclohexadiene-1,2-diol. trans-Cinnamate + Oxygen + NADH + H+ <=> cis-3-(3-Carboxyethenyl)-3,5-cyclohexadiene-1,2-diol + NAD+ (R06783, EC 1.14.12.19). Catalysed by 3-phenylpropionate/trans-cinnamate dioxygenase ferredoxin reductase component: BSL84_09235, BSL84_10890; 3-phenylpropionate/trans-cinnamate dioxygenase ferredoxin component: BSL84_08245.
- trans-3-Hydroxycinnamate <=> trans-2,3-Dihydroxycinnamate. trans-3-Hydroxycinnamate + Oxygen + NADH + H+ <=> trans-2,3-Dihydroxycinnamate + H2O + NAD+ (R06787, EC 1.14.13.127). Catalysed by 3-(3-hydroxy-phenyl)propionate hydroxylase: BSL84_24720.
- p-Tolualdehyde <=> Toluate. p-Tolualdehyde + NADP+ + H2O <=> Toluate + NADPH + H+ (R05289, EC 1.2.1.28). Catalysed by benzaldehyde dehydrogenase (NAD): BSL84_29625.
- 2-Methylbenzaldehyde <=> o-Toluate. 2-Methylbenzaldehyde + NADP+ + H2O <=> o-Toluate + NADPH + H+ (R05663, EC 1.2.1.28). Catalysed by benzaldehyde dehydrogenase (NAD): BSL84_29625.
- 3-Methylbenzaldehyde <=> m-Methylbenzoate. 3-Methylbenzaldehyde + NADP+ + H2O <=> m-Methylbenzoate + NADPH + H+ (R05664, EC 1.2.1.28). Catalysed by benzaldehyde dehydrogenase (NAD): BSL84_29625.
- (Z)-But-2-ene-1,2,3-tricarboxylate <=> (2S,3R)-3-Hydroxybutane-1,2,3-tricarboxylate. (2S,3R)-3-Hydroxybutane-1,2,3-tricarboxylate <=> (Z)-But-2-ene-1,2,3-tricarboxylate + H2O (R04425, EC 4.2.1.99). Catalysed by aconitate hydratase A / 2-methylisocitrate dehydratase: BSL84_26055.
- Isopenicillin N <=> Penicillin N (R04147, EC 5.1.1.17). Catalysed by isopenicillin-N epimerase: BSL84_28655.
- Oxaloacetate <=> L-Aspartate. L-Aspartate + 2-Oxoglutarate <=> Oxaloacetate + L-Glutamate (R00355, EC 2.6.1.1). Catalysed by aspartate aminotransferase: BSL84_19810; aspartate aminotransferase: BSL84_27775.
- Pyruvate <=> L-Alanine. L-Alanine + 2-Oxoglutarate <=> Pyruvate + L-Glutamate (R00258, EC 2.6.1.2). Catalysed by alanine-synthesizing transaminase: BSL84_21130.
- Anthraniloyl-CoA <=> 2-Methylquinolin-4-ol. Anthraniloyl-CoA + 2 Malonyl-CoA <=> 2-Methylquinolin-4-ol + 3 CO2 + 3 CoA (R12049, EC 2.3.1.-). Catalysed by acyl carrier protein: BSL84_04750, BSL84_10650, BSL84_14045, BSL84_20895, BSL84_28860.
- Indoleglycerol phosphate <=> Indole. Indoleglycerol phosphate <=> Indole + D-Glyceraldehyde 3-phosphate (R02340, EC 4.2.1.20). Catalysed by tryptophan synthase alpha chain: BSL84_08895; tryptophan synthase beta chain: BSL84_08900.
- Acetate <=> Acetyl-CoA. ATP + Acetate + CoA <=> AMP + Diphosphate + Acetyl-CoA (R00235, EC 6.2.1.1). Catalysed by acetyl-CoA synthetase: BSL84_16570, BSL84_26965.
- D-Glucose 1-phosphate <=> UDP-glucose. UTP + D-Glucose 1-phosphate <=> Diphosphate + UDP-glucose (R00289, EC 2.7.7.9). Catalysed by UTP--glucose-1-phosphate uridylyltransferase: BSL84_13690.
- L-Gulonate <=> L-Gulono-1,4-lactone. L-Gulono-1,4-lactone + H2O <=> L-Gulonate (R02933, EC 3.1.1.17). Catalysed by gluconolactonase: BSL84_18430.
- 5,10-Methylenetetrahydrofolate <=> 5-Methyltetrahydrofolate. 5-Methyltetrahydrofolate + NAD+ <=> 5,10-Methylenetetrahydrofolate + NADH + H+ (R07168, EC 1.5.1.54). Catalysed by methylenetetrahydrofolate reductase (NADH): BSL84_09220.
- 2-Oxo-3-hydroxy-4-phosphobutanoate <=> O-Phospho-4-hydroxy-L-threonine. O-Phospho-4-hydroxy-L-threonine + 2-Oxoglutarate <=> 2-Oxo-3-hydroxy-4-phosphobutanoate + L-Glutamate (R05085, EC 2.6.1.52). Catalysed by phosphoserine aminotransferase: BSL84_14705.
- Pyridoxine phosphate <=> Pyridoxal phosphate. Pyridoxine phosphate + Oxygen <=> Hydrogen peroxide + Pyridoxal phosphate (R00278, EC 1.4.3.5). Catalysed by pyridoxamine 5'-phosphate oxidase: BSL84_14445, BSL84_14630.
- L-4-Hydroxyphenylglycine + L-Arginine + L-Serine <=> Nocardicin G. 5 ATP + 3 L-4-Hydroxyphenylglycine + L-Arginine + L-Serine + H2O <=> 5 AMP + 5 Diphosphate + Nocardicin G + L-4-Hydroxyphenylglycyl-L-arginine (R10880). Catalysed by MbtH protein: BSL84_27600, BSL84_31170.
- Phosphoenolpyruvate <=> 3-Phosphonopyruvate (R00661, EC 5.4.2.9). Catalysed by phosphoenolpyruvate phosphomutase: BSL84_13975.
- 3-Phosphonopyruvate <=> Phosphonoacetaldehyde. 3-Phosphonopyruvate <=> Phosphonoacetaldehyde + CO2 (R04053, EC 4.1.1.82). Catalysed by phosphonopyruvate decarboxylase: BSL84_13970.
- Thiamin monophosphate <=> Thiamine. Thiamin monophosphate + H2O <=> Thiamine + Orthophosphate (R02135, EC 3.1.3.100). Catalysed by ribosome biogenesis GTPase / thiamine phosphate phosphatase: BSL84_22250, BSL84_26535.
- 2-trans,6-trans-Farnesal <=> Farnesoic acid. 2-trans,6-trans-Farnesal + NAD+ + H2O <=> Farnesoic acid + NADH + H+ (R08146, EC 1.2.1.3). Catalysed by aldehyde dehydrogenase (NAD+): BSL84_04130, BSL84_06000, BSL84_07330, BSL84_10360, BSL84_16070, BSL84_20785.
- (S)-Malate <=> Glyoxylate. (S)-Malate + CoA <=> Acetyl-CoA + H2O + Glyoxylate (R00472, EC 2.3.3.9). Catalysed by malate synthase: BSL84_27075.
- L-Threonine <=> 2-Oxobutanoate. L-Threonine <=> 2-Oxobutanoate + Ammonia (R00996, EC 4.3.1.19). Catalysed by threonine dehydratase: BSL84_21055, BSL84_28920.
- (Gal)1 (GlcNAc)2 (S)1 <=> (Gal)1 (GlcNAc)1 (S)1. G13074 + H2O <=> G01391 + N-Acetyl-D-glucosamine (R07809, EC 3.2.1.52). Catalysed by hexosaminidase: BSL84_11960, BSL84_12645, BSL84_31695.
- (Gal)1 (GlcNAc)2 (S)2 <=> (Gal)1 (GlcNAc)1 (S)1. G13073 + H2O <=> G01391 + N-Acetyl-D-glucosamine 6-sulfate (R07810, EC 3.2.1.52). Catalysed by hexosaminidase: BSL84_11960, BSL84_12645, BSL84_31695.
- L-Cystathionine <=> L-Cysteine. L-Cystathionine + H2O <=> L-Cysteine + Ammonia + 2-Oxobutanoate (R01001, EC 4.4.1.1). Catalysed by cystathionine gamma-lyase: BSL84_18070.
- 3,4-Dihydro-7-hydroxy-2-methylene-3-oxo-2H-1,4-benzoxazine-5-carboxylate <=> 3,4-Dihydro-7-methoxy-2-methylene-3-oxo-2H-1,4-benzoxazine-5-carboxylic acid (R11364, EC 2.1.1.-). Catalysed by O-methyltransferase: BSL84_16275.
- Very-long-chain acyl-CoA <=> Very-long-chain alpha-carboxyacyl-CoA. ATP + Very-long-chain acyl-CoA + HCO3- <=> ADP + Orthophosphate + Very-long-chain alpha-carboxyacyl-CoA (R13256, EC 6.4.1.-). Catalysed by acetyl-CoA/propionyl-CoA/long-chain acyl-CoA carboxylase, biotin carboxylase, biotin carboxyl carrier protein: BSL84_20850; propionyl-CoA/long-chain acyl-CoA carboxylase carboxyl transferase subunit: BSL84_20975; acyl-CoA carboxylase epsilon subunit: BSL84_20970.
- (2R)-3-Sulfolactate <=> 3-Sulfopyruvate. (2R)-3-Sulfolactate + NAD+ <=> 3-Sulfopyruvate + NADH + H+ (R07136, EC 1.1.1.37). Catalysed by malate dehydrogenase: BSL84_20495.
- L-Arginine <=> L-Ornithine + Urea. L-Arginine + H2O <=> L-Ornithine + Urea (R00551, EC 3.5.3.1). Catalysed by arginase: BSL84_27940.
- 3-Oxopropanoate <=> Acetyl-CoA. 3-Oxopropanoate + CoA + NAD+ <=> Acetyl-CoA + CO2 + NADH + H+ (R00705, EC 1.2.1.18, 1.2.1.27). Catalysed by malonate-semialdehyde dehydrogenase (acetylating) / methylmalonate-semialdehyde dehydrogenase: BSL84_11785.
- 3-Oxopropanoate <=> Acetyl-CoA. 3-Oxopropanoate + CoA + NADP+ <=> Acetyl-CoA + CO2 + NADPH + H+ (R00706, EC 1.2.1.18). Catalysed by malonate-semialdehyde dehydrogenase (acetylating) / methylmalonate-semialdehyde dehydrogenase: BSL84_11785.
- (S)-Hemiketal <=> (S)-DNPA. (S)-Hemiketal <=> (S)-DNPA + H2O (R09308, EC 4.2.1.-). Catalysed by actinorhodin biosynthesis protein ActVIA: BSL84_25000.
- (GalNAc)2 (GlcA)1 (S)1 <=> DWA-2. G13043 + H2O <=> DWA-2 + N-Acetylgalactosamine (R07824, EC 3.2.1.35). Catalysed by hyaluronoglucosaminidase: BSL84_11585.
- dTDP-3-methyl-4-oxo-2,6-dideoxy-D-glucose <=> dTDP-3-methyl-4-oxo-2,6-dideoxy-L-allose (R08934, EC 5.1.3.-). Catalysed by 5-epimerase: BSL84_24960.
- dTDP-4-oxo-2,6-dideoxy-D-allose <=> dTDP-4-oxo-2,6-dideoxy-L-mannose (R06433, EC 5.1.3.-). Catalysed by 5-epimerase: BSL84_24960.
- L-Serine <=> Pyruvate. L-Serine <=> Pyruvate + Ammonia (R00220, EC 4.3.1.17, 4.3.1.19). Catalysed by L-serine dehydratase: BSL84_23420; threonine dehydratase: BSL84_21055, BSL84_28920.
- 3-Aminopropanal <=> beta-Alanine. 3-Aminopropanal + NAD+ + H2O <=> beta-Alanine + NADH + H+ (R00904, EC 1.2.1.3). Catalysed by aldehyde dehydrogenase (NAD+): BSL84_04130, BSL84_06000, BSL84_07330, BSL84_10360, BSL84_16070, BSL84_20785.
- 8-Amino-7-(carboxyamino)nonanoate <=> Dethiobiotin. 8-Amino-7-(carboxyamino)nonanoate + ATP <=> Dethiobiotin + ADP + Orthophosphate (R12934, EC 6.3.3.3). Catalysed by dethiobiotin synthetase: BSL84_05015.
- UDP-N-acetyl-alpha-D-glucosamine <=> UDP-N-acetyl-2-amino-2-deoxy-D-glucuronate. UDP-N-acetyl-alpha-D-glucosamine + 2 NAD+ + H2O <=> UDP-N-acetyl-2-amino-2-deoxy-D-glucuronate + 2 NADH + 2 H+ (R00421, EC 1.1.1.136). Catalysed by UDP-N-acetyl-D-glucosamine dehydrogenase: BSL84_20295, BSL84_26740.
- UDP-2-acetamido-3-amino-2,3-dideoxy-alpha-D-glucuronate <=> UDP-2,3-diacetamido-2,3-dideoxy-alpha-D-glucuronate. Acetyl-CoA + UDP-2-acetamido-3-amino-2,3-dideoxy-alpha-D-glucuronate <=> CoA + UDP-2,3-diacetamido-2,3-dideoxy-alpha-D-glucuronate (R10100, EC 2.3.1.201). Catalysed by UDP-2-acetamido-3-amino-2,3-dideoxy-glucuronate N-acetyltransferase: BSL84_26725.
- Decaprenol phosphate + UDP-N-acetyl-D-glucosamine <=> GlcNAc-pyrophosphoryldecaprenol. UDP-N-acetyl-D-glucosamine + Decaprenol phosphate <=> UMP + GlcNAc-pyrophosphoryldecaprenol (R12075, EC 2.7.8.35). Catalysed by UDP-GlcNAc:undecaprenyl-phosphate/decaprenyl-phosphate GlcNAc-1-phosphate transferase: BSL84_22940.
- 1D-myo-Inositol 3-phosphate <=> myo-Inositol. 1D-myo-Inositol 3-phosphate + H2O <=> myo-Inositol + Orthophosphate (R01187, EC 3.1.3.25). Catalysed by myo-inositol-1(or 4)-monophosphatase: BSL84_25280.
- L-Tyrosine <=> 3,4-Dihydroxy-L-phenylalanine. L-Tyrosine + Oxygen <=> 3,4-Dihydroxy-L-phenylalanine + H2O (R00731, EC 1.14.18.1). Catalysed by tyrosinase: BSL84_31835, BSL84_31905.
- L-Arginine <=> Guanidinoacetate. L-Arginine + Glycine <=> L-Ornithine + Guanidinoacetate (R00565, EC 2.1.4.1). Catalysed by glycine amidinotransferase: BSL84_30500.
- 1-Acyl-sn-glycerol 3-phosphate <=> Phosphatidate. Phosphatidate + CoA <=> 1-Acyl-sn-glycerol 3-phosphate + Acyl-CoA (R02241, EC 2.3.1.51). Catalysed by 1-acyl-sn-glycerol-3-phosphate acyltransferase: BSL84_04950, BSL84_06675, BSL84_07560, BSL84_09330, BSL84_14050.
- 1,2-Diacyl-sn-glycerol <=> Triacylglycerol. Triacylglycerol + CoA <=> 1,2-Diacyl-sn-glycerol + Acyl-CoA (R02251, EC 2.3.1.20). Catalysed by wax synthase / diacylglycerol O-acyltransferase: BSL84_03980.
- dTDP-3-oxo-2,6-dideoxy-D-glucose <=> dTDP-2,6-dideoxy-D-kanosamine (R08928). Catalysed by dTDP-3-amino-2,3,6-trideoxy-4-keto-D-glucose/dTDP-3-amino-3,4,6-trideoxy-alpha-D-glucose/dTDP-2,6-dideoxy-D-kanosamine transaminase: BSL84_24970.
- cis-4-Hydroxy-D-proline <=> 1-Pyrroline-4-hydroxy-2-carboxylate. cis-4-Hydroxy-D-proline + Acceptor <=> 1-Pyrroline-4-hydroxy-2-carboxylate + Reduced acceptor (R11428, EC 1.5.99.-). Catalysed by D-hydroxyproline dehydrogenase subunit beta: BSL84_25800; D-hydroxyproline dehydrogenase subunit alpha: BSL84_25810.
- 1-Pyrroline-4-hydroxy-2-carboxylate <=> 2,5-Dioxopentanoate. 1-Pyrroline-4-hydroxy-2-carboxylate + H2O <=> 2,5-Dioxopentanoate + Ammonia (R02280, EC 3.5.4.22). Catalysed by 1-pyrroline-4-hydroxy-2-carboxylate deaminase: BSL84_25815.
- 2,5-Dioxopentanoate <=> 2-Oxoglutarate. 2,5-Dioxopentanoate + NADP+ + H2O <=> 2-Oxoglutarate + NADPH + H+ (R00264, EC 1.2.1.3). Catalysed by aldehyde dehydrogenase (NAD+): BSL84_04130, BSL84_06000, BSL84_07330, BSL84_10360, BSL84_16070, BSL84_20785.
- delta-Carotene <=> alpha-Carotene (R06962, EC 5.5.1.19). Catalysed by lycopene beta-cyclase: BSL84_01315.
- 1,6-Anhydro-N-acetyl-beta-muramate <=> N-Acetylmuramic acid 6-phosphate. ATP + 1,6-Anhydro-N-acetyl-beta-muramate + H2O <=> ADP + N-Acetylmuramic acid 6-phosphate (R12755, EC 2.7.1.170). Catalysed by anhydro-N-acetylmuramic acid kinase: BSL84_33040.
- Prephenate <=> 3-(4-Hydroxyphenyl)pyruvate. Prephenate + NAD+ <=> 3-(4-Hydroxyphenyl)pyruvate + CO2 + NADH + H+ (R01728, EC 1.3.1.12). Catalysed by prephenate dehydrogenase: BSL84_07570.
- Benzaldehyde <=> Benzoate. Benzaldehyde + NAD+ + H2O <=> Benzoate + NADH + H+ (R01419, EC 1.2.1.28). Catalysed by benzaldehyde dehydrogenase (NAD): BSL84_29625.
- L-Arogenate <=> L-Phenylalanine. L-Arogenate <=> L-Phenylalanine + H2O + CO2 (R00691, EC 4.2.1.51). Catalysed by prephenate dehydratase: BSL84_18255.
- L-Glutamate 5-semialdehyde <=> L-Glutamate. L-Glutamate 5-semialdehyde + NADP+ + H2O <=> L-Glutamate + NADPH + H+ (R13148, EC 1.2.1.88). Catalysed by 1-pyrroline-5-carboxylate dehydrogenase: BSL84_23680.
- O-Acetyl-L-serine + Hydrogen sulfide <=> L-Cysteine. O-Acetyl-L-serine + Hydrogen sulfide <=> L-Cysteine + Acetate (R00897, EC 2.5.1.47). Catalysed by cysteine synthase: BSL84_03765.
- Betaine aldehyde <=> Betaine. Betaine aldehyde + NAD+ + H2O <=> Betaine + NADH + 2 H+ (R02565, EC 1.2.1.8). Catalysed by betaine-aldehyde dehydrogenase: BSL84_24240, BSL84_24285, BSL84_30120, BSL84_33380.
- Betaine aldehyde <=> Betaine. Betaine aldehyde + NADP+ + H2O <=> Betaine + NADPH + 2 H+ (R02566, EC 1.2.1.8). Catalysed by betaine-aldehyde dehydrogenase: BSL84_24240, BSL84_24285, BSL84_30120, BSL84_33380.
- Starch <=> D-Glucose 1-phosphate. Starch + Orthophosphate <=> Amylose + D-Glucose 1-phosphate (R02111, EC 2.4.1.1). Catalysed by glycogen phosphorylase: BSL84_23260; 4-alpha-glucanotransferase: BSL84_11580.
- UDP-N-acetyl-alpha-D-glucosamine <=> UDP-N-acetyl-D-mannosamine (R00420, EC 5.1.3.14). Catalysed by UDP-N-acetylglucosamine 2-epimerase (non-hydrolysing): BSL84_26745.
- Hexadecanoic acid <=> Palmitoyl-CoA. ATP + Hexadecanoic acid + CoA <=> AMP + Palmitoyl-CoA + Diphosphate (R01280, EC 6.2.1.3). Catalysed by long-chain-fatty-acid---CoA ligase: BSL84_03275, BSL84_07265, BSL84_09375, BSL84_11150, BSL84_14090, BSL84_19425, BSL84_28085.
- Ubiquinone + NADH + H+ => Ubiquinol + NAD+. Ubiquinone + NADH + H+ + 4 H+ <=> Ubiquinol + NAD+ + 4 H+ (R11945, EC 7.1.1.2). Catalysed by NADH-quinone oxidoreductase subunit A: BSL84_19505, BSL84_19655; NADH-quinone oxidoreductase subunit B: BSL84_19510, BSL84_19660; NADH-quinone oxidoreductase subunit C: BSL84_19515; NADH-quinone oxidoreductase subunit D: BSL84_15920, BSL84_19520; NADH-quinone oxidoreductase subunit E: BSL84_19525; NADH-quinone oxidoreductase subunit F: BSL84_19530; NADH-quinone oxidoreductase subunit G: BSL84_19535; NADH-quinone oxidoreductase subunit H: BSL84_19540, BSL84_19670; NADH-quinone oxidoreductase subunit I: BSL84_19545, BSL84_19675; NADH-quinone oxidoreductase subunit J: BSL84_19550, BSL84_19680; NADH-quinone oxidoreductase subunit K: BSL84_19555, BSL84_19685; NADH-quinone oxidoreductase subunit L: BSL84_19560, BSL84_19690; NADH-quinone oxidoreductase subunit M: BSL84_19565, BSL84_19695; NADH-quinone oxidoreductase subunit N: BSL84_19570, BSL84_19700.
- D-Ribose 5-phosphate <=> 5-Phospho-alpha-D-ribose 1-diphosphate. ATP + D-Ribose 5-phosphate <=> AMP + 5-Phospho-alpha-D-ribose 1-diphosphate (R01049, EC 2.7.6.1). Catalysed by ribose-phosphate pyrophosphokinase: BSL84_13455.
- D-Ribose 5-phosphate + D-Glyceraldehyde 3-phosphate + L-Glutamine <=> Pyridoxal phosphate. D-Ribose 5-phosphate + D-Glyceraldehyde 3-phosphate + L-Glutamine <=> Pyridoxal phosphate + L-Glutamate + 3 H2O + Orthophosphate (R10089, EC 4.3.3.6). Catalysed by pyridoxal 5'-phosphate synthase pdxS subunit: BSL84_06435; pyridoxal 5'-phosphate synthase pdxT subunit: BSL84_06430.
- 2-Oxoadipate <=> Glutaryl-CoA. 2-Oxoadipate + CoA + NAD+ <=> Glutaryl-CoA + CO2 + NADH + H+ (R01933, EC 1.2.1.-). Catalysed by dihydrolipoyl dehydrogenase: BSL84_09605, BSL84_26360.
- Cadaverine <=> N-Hydroxycadaverine. Cadaverine + FADH2 + Oxygen <=> N-Hydroxycadaverine + FAD + H2O (R13598, EC 1.14.13.-). Catalysed by putrescine/cadaverine/1,3-diaminopropane N-hydroxylase: BSL84_08655, BSL84_11945.
- Malonyl-[acyl-carrier protein] + Hexadecanoyl-[acp] <=> 3-Oxostearoyl-[acp]. Hexadecanoyl-[acp] + Malonyl-[acyl-carrier protein] <=> 3-Oxostearoyl-[acp] + Acyl-carrier protein + CO2 (R07762, EC 2.3.1.179). Catalysed by 3-oxoacyl-[acyl-carrier-protein] synthase II: BSL84_04745, BSL84_10655, BSL84_14025, BSL84_14030, BSL84_20930.
- 3-Oxostearoyl-[acp] <=> (3R)-3-Hydroxyoctadecanoyl-[acyl-carrier protein]. 3-Oxostearoyl-[acp] + NADPH + H+ <=> (3R)-3-Hydroxyoctadecanoyl-[acyl-carrier protein] + NADP+ (R07763, EC 1.1.1.100). Catalysed by 3-oxoacyl-[acyl-carrier protein] reductase: BSL84_05275, BSL84_07890, BSL84_08005, BSL84_08750, BSL84_14020, BSL84_24630, BSL84_27145.
- Retinol <=> Retinal. Retinol + NAD+ <=> Retinal + NADH + H+ (R02124, EC 1.1.1.1). Catalysed by S-(hydroxymethyl)glutathione dehydrogenase / alcohol dehydrogenase: BSL84_07325, BSL84_10215.
- CoA <=> Acyl-carrier protein. CoA + Apo-[acyl-carrier protein] <=> Adenosine 3',5'-bisphosphate + Acyl-carrier protein (R01625, EC 2.7.8.7, 2.7.8.-). Catalysed by holo-[acyl-carrier protein] synthase: BSL84_20155; 4'-phosphopantetheinyl transferase: BSL84_01030, BSL84_04100.
- Hexadecanoyl-[acp] <=> Hexadecenoyl-[acyl-carrier protein]. Hexadecanoyl-[acp] + 2 Reduced ferredoxin + Oxygen + 2 H+ <=> Hexadecenoyl-[acyl-carrier protein] + 2 Oxidized ferredoxin + 2 H2O (R08161, EC 1.14.19.2). Catalysed by acyl-[acyl-carrier protein] desaturase: BSL84_28250.
- Acetoacetyl-CoA <=> Acetoacetate. ATP + Acetoacetate + CoA <=> AMP + Diphosphate + Acetoacetyl-CoA (R01357, EC 6.2.1.16). Catalysed by acetoacetyl-CoA synthetase: BSL84_05565.
- Acetoacetyl-CoA <=> (S)-3-Hydroxybutanoyl-CoA. (S)-3-Hydroxybutanoyl-CoA + NADP+ <=> Acetoacetyl-CoA + NADPH + H+ (R01976, EC 1.1.1.157). Catalysed by 3-hydroxybutyryl-CoA dehydrogenase: BSL84_06800, BSL84_17585, BSL84_23020, BSL84_27885.
- (S)-3-Hydroxybutanoyl-CoA <=> (R)-3-Hydroxybutanoyl-CoA (R03276, EC 5.1.2.3). Catalysed by 3-hydroxyacyl-CoA dehydrogenase / enoyl-CoA hydratase / 3-hydroxybutyryl-CoA epimerase: BSL84_28315.
- Butanoyl-CoA <=> Crotonoyl-CoA. Butanoyl-CoA + NADP+ <=> Crotonoyl-CoA + NADPH + H+ (R09738, EC 1.3.1.86). Catalysed by crotonyl-CoA reductase: BSL84_27875.
- 3-Oxopropanoate <=> beta-Alanine. beta-Alanine + 2-Oxoglutarate <=> 3-Oxopropanoate + L-Glutamate (R00908, EC 2.6.1.19, 2.6.1.55). Catalysed by 4-aminobutyrate aminotransferase: BSL84_27320; 4-aminobutyrate aminotransferase / (S)-3-amino-2-methylpropionate transaminase / 5-aminovalerate transaminase: BSL84_24330; taurine---2-oxoglutarate transaminase: BSL84_16760, BSL84_17250.
- Propanoyl-CoA <=> Propanoyl phosphate. Propanoyl-CoA + Orthophosphate <=> Propanoyl phosphate + CoA (R00921, EC 2.3.1.8). Catalysed by phosphate acetyltransferase: BSL84_23215.
- Propanoyl-CoA <=> 2-Methylacetoacetyl-CoA. Propanoyl-CoA + Acetyl-CoA <=> CoA + 2-Methylacetoacetyl-CoA (R00927, EC 2.3.1.16). Catalysed by acetyl-CoA acyltransferase: BSL84_10245, BSL84_26120.
- Propanoyl-CoA <=> Enzyme N6-(S-propyldihydrolipoyl)lysine. Propanoyl-CoA + Enzyme N6-(dihydrolipoyl)lysine <=> CoA + Enzyme N6-(S-propyldihydrolipoyl)lysine (R10998, EC 2.3.1.168). Catalysed by 2-oxoisovalerate dehydrogenase E2 component (dihydrolipoyl transacylase): BSL84_17485, BSL84_17560.
- L-Glutamate <=> L-Glutamine. L-Glutamine + H2O <=> L-Glutamate + Ammonia (R00256, EC 3.5.1.2, 6.3.5.5). Catalysed by glutaminase: BSL84_19480; carbamoyl-phosphate synthase large subunit: BSL84_06225; carbamoyl-phosphate synthase small subunit: BSL84_06230; phosphoribosylformylglycinamidine synthase subunit PurQ / glutaminase: BSL84_18670.
- L-Glutamate <=> D-Glutamate (R00260, EC 5.1.1.3). Catalysed by glutamate racemase: BSL84_03715.
- 2-Oxoglutarate <=> L-Glutamate. 2 L-Glutamate + NADP+ <=> L-Glutamine + 2-Oxoglutarate + NADPH + H+ (R00114, EC 1.4.1.13). Catalysed by glutamate synthase (NADPH) large chain: BSL84_08835; glutamate synthase (NADPH) small chain: gltD.
- L-Glutamate <=> (S)-1-Pyrroline-5-carboxylate. (S)-1-Pyrroline-5-carboxylate + NAD+ + 2 H2O <=> L-Glutamate + NADH + H+ (R00707, EC 1.2.1.88). Catalysed by 1-pyrroline-5-carboxylate dehydrogenase: BSL84_23680.
- 2-Oxoglutarate <=> L-Glutamate. L-Glutamate + NAD+ + H2O <=> 2-Oxoglutarate + Ammonia + NADH + H+ (R00243, EC 1.4.1.2). Catalysed by glutamate dehydrogenase: BSL84_12815.
- Glyoxylate <=> 2-Hydroxy-3-oxopropanoate. 2 Glyoxylate <=> 2-Hydroxy-3-oxopropanoate + CO2 (R00013, EC 4.1.1.47). Catalysed by tartronate-semialdehyde synthase: BSL84_26980.
- (4R)-4-Hydroxy-2-oxoglutarate <=> L-erythro-4-Hydroxyglutamate. L-erythro-4-Hydroxyglutamate + 2-Oxoglutarate <=> (4R)-4-Hydroxy-2-oxoglutarate + L-Glutamate (R05052, EC 2.6.1.1). Catalysed by aspartate aminotransferase: BSL84_19810; aspartate aminotransferase: BSL84_27775.
- L-erythro-4-Hydroxyglutamate <=> L-1-Pyrroline-3-hydroxy-5-carboxylate. L-1-Pyrroline-3-hydroxy-5-carboxylate + NAD+ + 2 H2O <=> L-erythro-4-Hydroxyglutamate + NADH + H+ (R04444, EC 1.2.1.88). Catalysed by 1-pyrroline-5-carboxylate dehydrogenase: BSL84_23680.
- L-erythro-4-Hydroxyglutamate <=> L-1-Pyrroline-3-hydroxy-5-carboxylate. L-1-Pyrroline-3-hydroxy-5-carboxylate + NADP+ + 2 H2O <=> L-erythro-4-Hydroxyglutamate + NADPH + H+ (R04445, EC 1.2.1.88). Catalysed by 1-pyrroline-5-carboxylate dehydrogenase: BSL84_23680.
- L-erythro-4-Hydroxyglutamate <=> L-4-Hydroxyglutamate semialdehyde. L-erythro-4-Hydroxyglutamate + NADH + H+ <=> L-4-Hydroxyglutamate semialdehyde + NAD+ + H2O (R05051, EC 1.2.1.88). Catalysed by 1-pyrroline-5-carboxylate dehydrogenase: BSL84_23680.
- Glyoxylate <=> Glycolate. Glycolate + Acceptor <=> Glyoxylate + Reduced acceptor (R00476, EC 1.1.99.14). Catalysed by glycolate dehydrogenase FAD-linked subunit: BSL84_12535.
- Hydroxypyruvate <=> 2-Hydroxy-3-oxopropanoate (R01394, EC 5.3.1.22). Catalysed by hydroxypyruvate isomerase: BSL84_27010.
- Glycine <=> L-2-Amino-3-oxobutanoic acid. Acetyl-CoA + Glycine <=> CoA + L-2-Amino-3-oxobutanoic acid (R00371, EC 2.3.1.29). Catalysed by glycine C-acetyltransferase: BSL84_03460.
- Glycine <=> L-Threonine. L-Threonine <=> Glycine + Acetaldehyde (R00751, EC 4.1.2.48). Catalysed by threonine aldolase: BSL84_03895, BSL84_04055.
- L-Threonine <=> L-2-Amino-3-oxobutanoic acid. L-Threonine + NAD+ <=> L-2-Amino-3-oxobutanoic acid + NADH + H+ (R01465, EC 1.1.1.103). Catalysed by threonine 3-dehydrogenase: BSL84_03465.
- Acetate <=> Acetyl-CoA. ATP + Acetate + CoA <=> ADP + Acetyl-CoA + Orthophosphate (R00229, EC 6.2.1.13). Catalysed by acetate---CoA ligase (ADP-forming): BSL84_14465.
- Acetate <=> Acetyl adenylate. ATP + Acetate <=> Diphosphate + Acetyl adenylate (R00316, EC 6.2.1.1). Catalysed by acetyl-CoA synthetase: BSL84_16570, BSL84_26965.
- Acetyl adenylate <=> Acetyl-CoA. Acetyl adenylate + CoA <=> AMP + Acetyl-CoA (R00236, EC 6.2.1.1). Catalysed by acetyl-CoA synthetase: BSL84_16570, BSL84_26965.
- Acetaldehyde <=> Acetate. Acetaldehyde + NAD+ + H2O <=> Acetate + NADH + H+ (R00710, EC 1.2.1.3). Catalysed by aldehyde dehydrogenase (NAD+): BSL84_04130, BSL84_06000, BSL84_07330, BSL84_10360, BSL84_16070, BSL84_20785.
- Acetyl phosphate <=> Acetate. Acetyl phosphate + H2O <=> Acetate + Orthophosphate (R00317, EC 3.6.1.7). Catalysed by acylphosphatase: BSL84_23985.
- Pyruvate <=> (R)-Lactate. (R)-Lactate + Acceptor <=> Pyruvate + Reduced acceptor (R00297, EC 1.1.99.6). Catalysed by D-lactate dehydrogenase: BSL84_04215.
- Pyruvate <=> L-Cysteine. L-Cysteine + H2O <=> Hydrogen sulfide + Pyruvate + Ammonia (R00782, EC 4.4.1.1). Catalysed by cystathionine gamma-lyase: BSL84_18070.
- L-Cystine <=> Thiocysteine. L-Cystine + H2O <=> Pyruvate + Ammonia + Thiocysteine (R02408, EC 4.4.1.1). Catalysed by cystathionine gamma-lyase: BSL84_18070.
- L-Cysteate <=> 3-Sulfopyruvate. L-Cysteate + 2-Oxoglutarate <=> 3-Sulfopyruvate + L-Glutamate (R02433, EC 2.6.1.1). Catalysed by aspartate aminotransferase: BSL84_19810; aspartate aminotransferase: BSL84_27775.
- D-Alanine <=> D-Alanyl-D-alanine. ATP + 2 D-Alanine <=> ADP + Orthophosphate + D-Alanyl-D-alanine (R01150, EC 6.3.2.4). Catalysed by D-alanine-D-alanine ligase: BSL84_23895.
- Pyruvate <=> Mercaptopyruvate. Mercaptopyruvate + Thioredoxin <=> Hydrogen sulfide + Pyruvate + Thioredoxin disulfide (R03105, EC 2.8.1.2). Catalysed by thiosulfate/3-mercaptopyruvate sulfurtransferase: BSL84_15340, BSL84_22685, BSL84_25255.
- Pyruvate <=> Acetate. Pyruvate + Ubiquinone + H2O <=> Acetate + Ubiquinol + CO2 (R03145, EC 1.2.5.1). Catalysed by pyruvate dehydrogenase (quinone): BSL84_26570.
- 3-Sulfinylpyruvate <=> 3-Sulfino-L-alanine. 3-Sulfino-L-alanine + 2-Oxoglutarate <=> 3-Sulfinylpyruvate + L-Glutamate (R02619, EC 2.6.1.1). Catalysed by aspartate aminotransferase: BSL84_19810; aspartate aminotransferase: BSL84_27775.
- L-Cysteine + [Enzyme]-cysteine <=> [Enzyme]-S-sulfanylcysteine. [Enzyme]-cysteine + L-Cysteine <=> [Enzyme]-S-sulfanylcysteine + L-Alanine (R07460, EC 2.8.1.7). Catalysed by cysteine desulfurase: BSL84_09475, BSL84_23490, BSL84_30315.
- 3-Sulfino-L-alanine <=> Hypotaurine. 3-Sulfino-L-alanine <=> Hypotaurine + CO2 (R02466, EC 4.1.1.15). Catalysed by glutamate decarboxylase: BSL84_31935.
- Taurine <=> L-Cysteate. L-Cysteate <=> Taurine + CO2 (R01682, EC 4.1.1.15). Catalysed by glutamate decarboxylase: BSL84_31935.
- Taurine <=> Sulfoacetaldehyde. Taurine + 2-Oxoglutarate <=> Sulfoacetaldehyde + L-Glutamate (R01684, EC 2.6.1.55). Catalysed by taurine---2-oxoglutarate transaminase: BSL84_16760, BSL84_17250.
- Mercaptopyruvate <=> L-Cysteine. L-Cysteine + 2-Oxoglutarate <=> Mercaptopyruvate + Glutamate (R00896, EC 2.6.1.1). Catalysed by aspartate aminotransferase: BSL84_19810; aspartate aminotransferase: BSL84_27775.
- Phosphoenolpyruvate <=> Pyruvate. Nucleoside triphosphate + Pyruvate <=> NDP + Phosphoenolpyruvate (R02320, EC 2.7.1.40). Catalysed by pyruvate kinase: BSL84_08635, BSL84_23205.
- Phosphoenolpyruvate <=> Enolpyruvoyl-2-diphospho-5'-guanosine. Phosphoenolpyruvate + GTP <=> Enolpyruvoyl-2-diphospho-5'-guanosine + Diphosphate (R12646, EC 2.7.7.105). Catalysed by 2-phospho-L-lactate/phosphoenolpyruvate guanylyltransferase: BSL84_23880.
- Enolpyruvoyl-2-diphospho-5'-guanosine <=> Dehydro coenzyme F420-0. Enolpyruvoyl-2-diphospho-5'-guanosine + 7,8-Didemethyl-8-hydroxy-5-deazariboflavin <=> GMP + Dehydro coenzyme F420-0 (R12648, EC 2.7.8.28). Catalysed by LPPG:FO 2-phospho-L-lactate transferase: BSL84_13010.
- Dehydro coenzyme F420-0 <=> Coenzyme F420-0. Coenzyme F420-0 + FMN <=> Dehydro coenzyme F420-0 + Reduced FMN (R12720, EC 1.3.8.17). Catalysed by dehydro coenzyme F420 reductase / coenzyme F420-0:L-glutamate ligase / coenzyme F420-1:gamma-L-glutamate ligase: BSL84_13015.
- Oxaloacetate <=> L-Aspartate. L-Aspartate + H2O + Oxygen <=> Oxaloacetate + Ammonia + Hydrogen peroxide (R00357, EC 1.4.3.16). Catalysed by L-aspartate oxidase: BSL84_15825.
- 2-Oxoglutarate <=> Succinyl-CoA. 2-Oxoglutarate + CoA + NAD+ <=> Succinyl-CoA + CO2 + NADH + H+ (R08549, EC 1.2.1.105). Catalysed by dihydrolipoyl dehydrogenase: BSL84_09605, BSL84_26360; multifunctional 2-oxoglutarate metabolism enzyme: kgd.
- D-Glutamate <=> D-Glutamine. D-Glutamine + H2O <=> D-Glutamate + Ammonia (R01579, EC 3.5.1.2). Catalysed by glutaminase: BSL84_19480; phosphoribosylformylglycinamidine synthase subunit PurQ / glutaminase: BSL84_18670.
- (3S)-Citramalyl-CoA <=> (S)-2-Methylmalate. Succinyl-CoA + (S)-2-Methylmalate <=> Succinate + (3S)-Citramalyl-CoA (R03154, EC 2.8.3.22). Catalysed by itaconate CoA-transferase: BSL84_07400.
- trans,trans-Farnesyl diphosphate <=> (1E,4S,5E,7R)-Germacra-1(10),5-dien-11-ol. trans,trans-Farnesyl diphosphate + H2O <=> (1E,4S,5E,7R)-Germacra-1(10),5-dien-11-ol + Diphosphate (R07647, EC 4.2.3.22). Catalysed by germacradienol/geosmin synthase: BSL84_26640.
